Methionine and cysteine metabolism in Eggerthella lenta
Subsystem of Eggerthella lenta A2 (maitevs/proyecto_redes), a genome-scale metabolic model of Eggerthella lenta. It holds 7 reactions and 20 genes.
The model file names no subsystems; reactions are grouped by the subsystem or pathway that their identifiers have in BiGG, VMH, KEGG or MetaCyc, so a group may be only a fragment of its pathway.

- 3-Mercaptolactate + NAD+ <-> H+ + 3-mercaptopyruvate + NADH in the cytosol. 3-Mercaptolactate:NAD+ Oxidoreductase, encoded by Eggerthella_lenta_A2_CDS_2425 or Eggerthella_lenta_A2_CDS_2425_CDS.
- Acetyl-CoA + L-serine -> O-Acetylserine + CoA in the cytosol. Serine acetyltransferase (EC 2.3.1.30), encoded by Eggerthella_lenta_A2_CDS_2317 or Eggerthella_lenta_A2_CDS_2317_CDS or Eggerthella_lenta_A2_CDS_2608_CDS or Eggerthella_lenta_A2_CDS_2608.
- O-Acetylserine + Reduced thioredoxin + Thiosulfate(2-) <-> Acetate + L-cysteine + H+ + Sulfite + Oxidized thioredoxin in the cytosol. Cysteine synthase (Thiosulfate), encoded by Eggerthella_lenta_A2_CDS_3152 or Eggerthella_lenta_A2_CDS_3152_CDS or Eggerthella_lenta_A2_CDS_2453_CDS or Eggerthella_lenta_A2_CDS_2453.
- 3-Sulfolactate <-> H+ + Pyruvate + Sulfite in the cytosol. 3-sulfolactate bisulfite-lyase, encoded by Eggerthella_lenta_A2_CDS_2296_CDS or Eggerthella_lenta_A2_CDS_2296.
- L-serine -> Ammonium + Pyruvate in the cytosol. L-Serine Ammonia-Lyase Ec:4.3.1.17, encoded by (Eggerthella_lenta_A2_CDS_2371 or Eggerthella_lenta_A2_CDS_2371_CDS) and unknown gene.
- S-Adenosyl-L-homocysteine + H2O <-> Adenosine + L-homocysteine in the cytosol. Adenosylhomocysteinase, encoded by Eggerthella_lenta_A2_CDS_3151 or Eggerthella_lenta_A2_CDS_1117 or Eggerthella_lenta_A2_CDS_3151_CDS or Eggerthella_lenta_A2_CDS_1877 or Eggerthella_lenta_A2_CDS_1877_CDS or Eggerthella_lenta_A2_CDS_1117_CDS.
- 3 S-Adenosyl-L-methionine <-> 3 5-Methylthioadenosine + 4 H+ + Nicotianamine in the cytosol. S-adenosyl-L-methionine:S-adenosyl-L-methionine 3-amino-3-carboxypropyltransferase, encoded by Eggerthella_lenta_A2_CDS_2453 or Eggerthella_lenta_A2_CDS_3152_CDS or Eggerthella_lenta_A2_CDS_3152 or Eggerthella_lenta_A2_CDS_2453_CDS.